# Cardiolipin Biosynthesis CL(8:0/18:2(9Z,11Z)/i-20:0/23:0) (SMP0323740)

Organism: Mus musculus
Category: Metabolite Pathway / Metabolic

## Reactions among these elements
1. Dihydroxyacetone phosphate + NADH => Glycerol 3-phosphate + NAD; enzyme: Glycerol-3-phosphate dehydrogenase [NAD(+)], cytoplasmic (Gpd1)
2. Octanoyl-CoA + Glycerol 3-phosphate => Coenzyme A + LysoPA(8:0/0:0); enzyme: Glycerol-3-phosphate acyltransferase (Gpam)

## Proteins
Glycerol-3-phosphate dehydrogenase [NAD(+)], cytoplasmic (Gpd1, P13707); Glycerol-3-phosphate dehydrogenase [NAD(+)], cytoplasmic (Gpd1, Q5DTS5); 1-Acyl-sn-glycerol-3-phosphate acyltransferase epsilon (Agpat5, Q9D1E8); 1-acyl-sn-glycerol-3-phosphate acyltransferase epsilon (Agpat5, Q8CGN6); Phosphatidate cytidylyltransferase 2 (Cds2, Q99L43); Phosphatidate cytidylyltransferase 2 (Cds2, Q6NSU1); CDP-diacylglycerol--glycerol-3-phosphate 3-phosphatidyltransferase, mitochondrial (Pgs1, Q8BHF7); CDP-diacylglycerol--glycerol-3-phosphate 3-phosphatidyltransferase, mitochondrial (Pgs1, Q8R4R7); Phosphatidylglycerophosphatase and protein-tyrosine phosphatase 1 (Ptpmt1, Q66GT5); Phosphatidylglycerophosphatase and protein-tyrosine phosphatase 1 (Ptpmt1, Q9D622); Glycerol-3-phosphate acyltransferase; Cardiolipin synthase

## Genes in the diagram
Gpam, Crls1

## Metabolites
(9Z,11Z)-Octadecadienoyl-CoA; Coenzyme A; Cytidine monophosphate; Cytidine triphosphate; Dihydroxyacetone phosphate; Glycerol 3-phosphate; Hydrogen Ion; LysoPA(8:0/0:0); NAD; NADH; Octanoyl-CoA; PG(16:0/16:0); Phosphate; Pyrophosphate; Water

## Summary
Cardiolipin (CL) is an important component of the inner mitochondrial membrane where it constitutes about 20% of the total lipid composition. It is essential for the optimal function of numerous enzymes that are involved in mitochondrial energy metabolism (Wikipedia). Cardiolipin biosynthesis occurs mainly in the mitochondria, but there also exists an alternative synthesis route for CDP-diacylglycerol that takes place in the endoplasmic reticulum. This second route may supplement this pathway. All membrane-localized enzymes are coloured dark green in the image. First, dihydroxyacetone phosphate (or glycerone phosphate) from glycolysis is used by the cytosolic enzyme glycerol-3-phosphate dehydrogenase [NAD(+)] to synthesize sn-glycerol 3-phosphate. Second, the mitochondrial outer membrane enzyme glycerol-3-phosphate acyltransferase esterifies an acyl-group to the sn-1 position of sn-glycerol 3-phosphate to form 1-acyl-sn-glycerol 3-phosphate (lysophosphatidic acid or LPA). Third, the enzyme 1-acyl-sn-glycerol-3-phosphate acyltransferase converts LPA into phosphatidic acid (PA or 1,2-diacyl-sn-glycerol 3-phosphate) by esterifying an acyl-group to the sn-2 position of the glycerol backbone. PA is then transferred to the inner mitochondrial membrane to continue cardiolipin synthesis. Fourth, magnesium-dependent phosphatidate cytidylyltransferase catalyzes the conversion of PA into CDP-diacylglycerol. Fifth, CDP-diacylglycerol--glycerol-3-phosphate 3-phosphatidyltransferase synthesizes phosphatidylglycerophosphate (PGP). Sixth, phosphatidylglycerophosphatase and protein-tyrosine phosphatase dephosphorylates PGP to form phosphatidylglycerol (PG). Last, cardiolipin synthase catalyzes the synthesis of cardiolipin by transferring a phosphatidyl group from a second CDP-diacylglycerol to PG. It requires a divalent metal cation cofactor.

## References
PMID 3027100, PMID 3755721, PMID 3015943, PMID 1721057, PMID 16682971, PMID 16141072